One subsystem of AGORA2 Bacillus cereus HuA4 10, a genome-scale metabolic model of Bacillus cereus HuA4 10, version 2.01: 12 reactions and 45 genes.

reaction | equation | compartment | EC | gene rule | PMID
3, 4-Dihydroxyphenylethyleneglycol:NAD+ Oxidoreductase | 3,4-Dihydroxymandelaldehyde + proton + Nicotinamide adenine dinucleotide - reduced <=> 3,4-Dihydroxyphenylethyleneglycol + Nicotinamide adenine dinucleotide | cytosol | 1.1.1.1 | WP_002150132.1 or WP_002147533.1 or IGC_RS14075 or IGC_RS16205 or WP_002148280.1 or WP_002147698.1 or IGC_RS05890 or WP_002146436.1 | -
3-Hydroxyphenylacetate,NADH:oxygen oxidoreductase (3-hydroxylating) | 3-Hydroxyphenylacetate + proton + Nicotinamide adenine dinucleotide - reduced + O2 => (3,4-dihydroxyphenyl)acetate + Water + Nicotinamide adenine dinucleotide | cytosol | 1.14.13.3 | IGC_RS17110 | -
4 carboxy 2 hydroxymuconate 6 semialdehyde dehydrogenase | 5-Carboxymethyl-2-hydroxymuconate semialdehyde + Water + Nicotinamide adenine dinucleotide => 5-Carboxymethyl-2-hydroxymuconate + 2 proton + Nicotinamide adenine dinucleotide - reduced | cytosol | 1.1.1.312 | IGC_RS17080 | -
3-Maleylpyruvate cis-trans-isomerase | Maleylpyruvate <=> 3-Fumarylpyruvate | cytosol | - | WP_002149856.1 or WP_002150078.1 or WP_002148141.1 | -
prephenate dehydrogenase | Nicotinamide adenine dinucleotide + Prephenate => 3-(4-hydroxyphenyl)pyruvate + Carbon dioxide + Nicotinamide adenine dinucleotide - reduced | cytosol | 1.3.1.12 | 1053206.3.2618_15.peg | -
4-Hydroxyphenylpyruvate:Oxygen Oxidoreductase | 3-(4-hydroxyphenyl)pyruvate + O2 => Carbon dioxide + homogentisate | cytosol | 1.13.11.27 | (IGC_RS25825 or WP_002151375.1) or (IGC_RS25825 or WP_002151375.1) | -
Homogentisate:Oxygen 1, 2-Oxidoreductase (Decyclizing) | homogentisate + O2 => 4-maleylacetoacetate + proton | cytosol | 1.13.11.5 | WP_002151379.1 or IGC_RS25835 | -
4-Hydroxyphenylpyruvate:oxygen oxidoreductase (decarboxylating) | 2 3-(4-hydroxyphenyl)pyruvate + O2 => 2 4-hydroxyphenylacetate + 2 Carbon dioxide | cytosol | - | WP_002148058.1 | -
4-hydroxyphenylacetate,nadh[c]:oxygen oxidoreductase (3-hydroxylating) | 4-hydroxyphenylacetate + proton + Nicotinamide adenine dinucleotide - reduced + O2 => (3,4-dihydroxyphenyl)acetate + Water + Nicotinamide adenine dinucleotide | cytosol | 1.14.13.3 | IGC_RS17110 | -
Tyrosine Transaminase | 2-Oxoglutarate + L-tyrosine <=> 3-(4-hydroxyphenyl)pyruvate + L-glutamate | cytosol | 2.6.1.1, 2.6.1.5, 2.6.1.57, 2.6.1.9 | 1053206.3.1821_21.peg or 1053206.3.2487_21.peg or 1053206.3.2617_17_20.peg or 1053206.3.2617_17_20.peg or 1053206.3.2841_21.peg or 1053206.3.2896_21.peg or 1053206.3.2961_21.peg or 1053206.3.2971_21.peg or 1053206.3.3588_21.peg or 1053206.3.4015_16_21.peg or 1053206.3.4015_16_21.peg or 1053206.3.4044_17_20.peg or 1053206.3.4044_17_20.peg or 1053206.3.5171_21.peg or 1053206.3.619_21.peg or 1053206.3.624_21.peg | -
PrephenateNADP+ oxidoreductase(decarboxylating) | Nicotinamide adenine dinucleotide phosphate + Prephenate => 3-(4-hydroxyphenyl)pyruvate + Carbon dioxide + Nicotinamide adenine dinucleotide phosphate - reduced | cytosol | 1.3.1.13 | WP_002147163.1 or IGC_RS12805 | -
ATP:[protein]-L-tyrosine O-phosphotransferase (receptor-type) | ATP + proton + Protein tyrosine <=> Protein Tyrosine Phosphate + ADP | cytosol | - | WP_002148848.1 or WP_002146716.1 or WP_033718563.1 or WP_002145268.1 or WP_002015311.1 or WP_002150478.1 or WP_033718370.1 or WP_002144641.1 or WP_002151059.1 or WP_002150745.1 or WP_002150035.1 | -

Subsystem: Tyrosine metabolism